# Pentose phosphate pathway - Flagellimonas sp. MMG031
KEGG pathway fld00030
Organism: Flagellimonas sp. MMG031 (Prokaryotes > Bacteria > Bacteroidota > Flagellimonas)
Projected from a reference pathway through KEGG orthologs, so not all of it need apply to this organism.
Only part of this genome's gene assignments is listed here.
Class: Metabolism > Carbohydrate metabolism

[Pentose phosphate pathway, oxidative phase, glucose-6P => ribulose-5P (module M00006, complete in this genome)]
1) beta-D-Glucose 6-phosphate => D-Glucono-1,5-lactone 6-phosphate. beta-D-Glucose 6-phosphate + NADP+ <=> D-Glucono-1,5-lactone 6-phosphate + NADPH + H+ (R02736, EC 1.1.1.363, 1.1.1.49). Catalysed by glucose-6-phosphate 1-dehydrogenase: zwf (ABNE31_13005). Alternatively: beta-D-Glucose 6-phosphate + NAD+ <=> D-Glucono-1,5-lactone 6-phosphate + NADH + H+ (R10907, EC 1.1.1.363). Catalysed by glucose-6-phosphate 1-dehydrogenase: zwf.
2) D-Glucono-1,5-lactone 6-phosphate => 6-Phospho-D-gluconate. D-Glucono-1,5-lactone 6-phosphate + H2O <=> 6-Phospho-D-gluconate (R02035, EC 3.1.1.31). Catalysed by 6-phosphogluconolactonase: pgl (ABNE31_13000); 6-phosphogluconolactonase: ABNE31_03450.
3) 6-Phospho-D-gluconate => D-Ribulose 5-phosphate. 6-Phospho-D-gluconate + NADP+ <=> D-Ribulose 5-phosphate + CO2 + NADPH + H+ (R01528, EC 1.1.1.44). Catalysed by 6-phosphogluconate dehydrogenase: gndA (ABNE31_13010). Alternatively: 6-Phospho-D-gluconate + NAD+ <=> D-Ribulose 5-phosphate + CO2 + NADH + H+ (R10221, EC 1.1.1.343). Catalysed by 6-phosphogluconate dehydrogenase: gndA.

[Pentose phosphate pathway, non-oxidative phase, fructose-6P => ribose-5P (module M00007, complete in this genome)]
1) D-Fructose 6-phosphate + D-Glyceraldehyde 3-phosphate <=> D-Erythrose 4-phosphate + D-Xylulose 5-phosphate. Reaction R01067.
2) D-Erythrose 4-phosphate + D-Fructose 6-phosphate <=> Sedoheptulose 7-phosphate + D-Glyceraldehyde 3-phosphate. Sedoheptulose 7-phosphate + D-Glyceraldehyde 3-phosphate <=> D-Erythrose 4-phosphate + D-Fructose 6-phosphate (R08575, EC 2.2.1.2). Catalysed by transaldolase: fsa (ABNE31_12410).
3) Sedoheptulose 7-phosphate + D-Glyceraldehyde 3-phosphate <=> D-Ribose 5-phosphate + D-Xylulose 5-phosphate. Reaction R01641.
4) D-Xylulose 5-phosphate <=> D-Ribulose 5-phosphate. D-Ribulose 5-phosphate <=> D-Xylulose 5-phosphate (R01529, EC 5.1.3.1). Catalysed by ribulose-phosphate 3-epimerase: rpe (ABNE31_06510).
5) D-Ribulose 5-phosphate <=> D-Ribose 5-phosphate. D-Ribose 5-phosphate <=> D-Ribulose 5-phosphate (R01056, EC 5.3.1.6). Catalysed by ribose 5-phosphate isomerase B: rpiB (ABNE31_02695).

[Pentose phosphate pathway (Pentose phosphate cycle) (module M00004, partly present)]
1) beta-D-Glucose 6-phosphate => D-Glucono-1,5-lactone 6-phosphate. Reaction R02736 (zwf), as in step 1 of module M00006. Alternatively: Reaction R10907 (zwf), as in step 1 of module M00006.
2) D-Glucono-1,5-lactone 6-phosphate => 6-Phospho-D-gluconate. Reaction R02035 (pgl, ABNE31_03450), as in step 2 of module M00006.
3) 6-Phospho-D-gluconate => D-Ribulose 5-phosphate. Reaction R01528 (gndA), as in step 3 of module M00006. Alternatively: Reaction R10221 (gndA), as in step 3 of module M00006.
4) D-Ribulose 5-phosphate <=> D-Xylulose 5-phosphate. Reaction R01529 (rpe), as in step 4 of module M00007.
5) From the product of step 3: D-Ribulose 5-phosphate <=> D-Ribose 5-phosphate. Reaction R01056 (rpiB), as in step 5 of module M00007.
6) D-Ribose 5-phosphate + D-Xylulose 5-phosphate <=> Sedoheptulose 7-phosphate + D-Glyceraldehyde 3-phosphate. Reaction R01641.
7) Sedoheptulose 7-phosphate + D-Glyceraldehyde 3-phosphate <=> D-Erythrose 4-phosphate + D-Fructose 6-phosphate. Reaction R08575 (fsa), as in step 2 of module M00007.
8) D-Erythrose 4-phosphate + D-Xylulose 5-phosphate <=> D-Fructose 6-phosphate + D-Glyceraldehyde 3-phosphate. Reaction R01067.
9) D-Fructose 6-phosphate <=> alpha-D-Glucose 6-phosphate. alpha-D-Glucose 6-phosphate <=> D-Fructose 6-phosphate (R13199, EC 5.3.1.9). Catalysed by glucose-6-phosphate isomerase: pgi (ABNE31_01790).
10) alpha-D-Glucose 6-phosphate <=> beta-D-Glucose 6-phosphate (R02739, EC 5.3.1.9). Catalysed by glucose-6-phosphate isomerase: pgi.

[Formaldehyde assimilation, ribulose monophosphate pathway (module M00345, partly present)]
1) D-Ribulose 5-phosphate + Formaldehyde <=> D-arabino-Hex-3-ulose 6-phosphate. Reaction R05338.
2) D-arabino-Hex-3-ulose 6-phosphate <=> D-Fructose 6-phosphate. Reaction R05339.
3) D-Fructose 6-phosphate => D-Fructose 1,6-bisphosphate. ATP + D-Fructose 6-phosphate <=> ADP + D-Fructose 1,6-bisphosphate (R00756, EC 2.7.1.11). Catalysed by 6-phosphofructokinase 1: pfkA (ABNE31_09240).
4) D-Fructose 1,6-bisphosphate <=> D-Glyceraldehyde 3-phosphate. D-Fructose 1,6-bisphosphate <=> Glycerone phosphate + D-Glyceraldehyde 3-phosphate (R01068, EC 4.1.2.13). Catalysed by fructose-bisphosphate aldolase, class II: fbaA (ABNE31_06540).

[Further reactions]
D-Fructose 1,6-bisphosphate => D-Fructose 6-phosphate. D-Fructose 1,6-bisphosphate + H2O <=> D-Fructose 6-phosphate + Orthophosphate (R00762, EC 3.1.3.11). Catalysed by fructose-1,6-bisphosphatase I: fbp (ABNE31_04240).
alpha-D-Glucose 6-phosphate <=> beta-D-Fructose 6-phosphate (R02740, EC 5.3.1.9). Catalysed by glucose-6-phosphate isomerase: pgi.
D-Glucono-1,5-lactone => D-Gluconic acid. D-Glucono-1,5-lactone + H2O <=> D-Gluconic acid (R01519, EC 3.1.1.17). Catalysed by gluconolactonase: ABNE31_11775.
2-Deoxy-D-ribose 5-phosphate <=> D-Glyceraldehyde 3-phosphate. 2-Deoxy-D-ribose 5-phosphate <=> D-Glyceraldehyde 3-phosphate + Acetaldehyde (R01066, EC 4.1.2.4). Catalysed by deoxyribose-phosphate aldolase: deoC (ABNE31_07565).

[Modules complete in this genome]
Pentose phosphate pathway, oxidative phase, glucose-6P => ribulose-5P (M00006)
Pentose phosphate pathway, non-oxidative phase, fructose-6P => ribose-5P (M00007)
